Lysine biosynthesis in an organism or community that the file does not name
Subsystem of SRR9275068.asm1 (Gibbons-Lab/2021_microbiome_course_data), a genome-scale metabolic model of an organism or community that the file does not name. It holds 3 reactions and 2 genes.
The model file names no subsystems; reactions are grouped by the subsystem or pathway that their identifiers have in BiGG, VMH, KEGG or MetaCyc, so a group may be only a fragment of its pathway.

1. L-2,3,4,5-tetrahydrodipicolinate N2-acetyltransferase, EC 2.3.1.-, 2.3.1.89
   Acetyl-CoA + H2O + 2,3,4,5-Tetrahydrodipicolinate <=> Coenzyme A + N-Acetyl-L-2-amino-6-oxopimelate  (cytosol)
   Rhea 13085, 13086; KEGG R04364; MetaNetX MNXR95864

2. E N-acetyl-L,L-diaminopimelate aminotransferase, EC 2.6.1.-
   L-Glutamate + N-Acetyl-L-2-amino-6-oxopimelate <=> 2-Oxoglutarate + N6-Acetyl-LL-2,6-diaminoheptanedioate  (cytosol)
   Genes: k141_39_103
   Rhea 25315, 25316; KEGG R04467; MetaNetX MNXR95434

3. N-acetyl-L,L-diaminopimelate deacetylase, EC 3.5.1.47
   H2O + N6-Acetyl-LL-2,6-diaminoheptanedioate <=> LL-2,6-Diaminoheptanedioate + Acetate  (cytosol)
   Genes: k141_55_10
   Rhea 20405, 20406; KEGG R02733; MetaNetX MNXR97140